Vitamin B12 Metabolism in Klebsiella pneumoniae strain KP6973
Subsystem of iYL1228 strain model KP6973, a genome-scale metabolic model of Klebsiella pneumoniae strain KP6973. It holds 14 reactions and 13 genes.

1. Cobalamin biosynthesis
   Reduced FMN + H2O + O2 => 5,6-Dimethylbenzimidazole + 1,2-Dioxopropanoic acid + D-Erythrose 4-phosphate + Urea CH4N2O  (cytosol)

2. Sirohydrochlorin cobaltochelatase, EC 4.99.1.3
   Co2+ + Dihydrosirohydrochlorin => Cobalt-precorrin-2 + 3 H+  (cytosol)
   Genes: cbiK

3. Precorrin-2 C20-methyltransferase, EC 2.1.1.151
   S-Adenosyl-L-methionine + Cobalt-precorrin-2 => S-Adenosyl-L-homocysteine + Cobalt-precorrin 3 + H+  (cytosol)
   Genes: cbiL

4. Precorrin-3B C17-methyltransferase, EC 2.1.1.131
   S-Adenosyl-L-methionine + Cobalt-precorrin 3 => S-Adenosyl-L-homocysteine + Cobalt-precorrin 4  (cytosol)
   Genes: cbiH

5. Precorrin-4 C11-methyltransferase, EC 2.1.1.133
   S-Adenosyl-L-methionine + Cobalt-precorrin 4 => S-Adenosyl-L-homocysteine + Cobalt-precorrin 5 + H+  (cytosol)
   Genes: cbiF

6. Precorrin-5 C1-methyltransferase, EC 2.1.1.-
   S-Adenosyl-L-methionine + Cobalt-precorrin 5 + H2O => Acetaldehyde + S-Adenosyl-L-homocysteine + Cobalt-precorrin 6 + H+  (cytosol)
   Genes: cbiG and cbiD

7. Precorrin-6A reductase, EC 1.3.1.54
   Cobalt-precorrin 6 + H+ + NADPH => Cobalt-dihydro-precorrin 6 + NADP+  (cytosol)
   Genes: cbiJ

8. Precorrin-6Y C5,15-methyltransferase (decarboxylating), EC 2.1.1.132
   2 S-Adenosyl-L-methionine + Cobalt-dihydro-precorrin 6 => 2 S-Adenosyl-L-homocysteine + CO2 + Cobalt-precorrin 8 + H+  (cytosol)
   Genes: cbiE and cbiT

9. Precorrin-8X methylmutase, EC 5.4.99.60
   Cobalt-precorrin 8 <=> Cobyrinate  (cytosol)
   Genes: cbiC

10. Cob(II)yrinate a,c-diamide synthase (glutamine-hydrolysing)
   2 ATP C10H12N5O13P3 + Cobyrinate + 2 L-Glutamine + H2O => 2 ADP C10H12N5O10P2 + Cob(II)yrinate a,c diamide + 2 L-Glutamate + H+ + Diphosphate  (cytosol)

11. Cob(II)yrinic acid a,c-diamide reductase (fmn-dependent), EC 1.16.8.1
   2 Cob(II)yrinate a,c diamide + Reduced FMN => 2 Cob(I)yrinate a,c diamide + FMN C17H19N4O9P + 2 H+  (cytosol)

12. Cob(I)yrinic acid a,c-diamide adenosyltransferase, EC 2.5.1.17
   ATP C10H12N5O13P3 + Cob(I)yrinate a,c diamide + H+ => Adenosyl cobyrinate diamide + Inorganic triphosphate  (cytosol)
   Genes: btuR

13. Adenosylcobyric acid synthase (glutamine-hydrolysing), EC 6.3.5.10
   Adenosyl cobyrinate diamide + 4 ATP C10H12N5O13P3 + 4 L-Glutamine + 4 H2O => Adenosyl-cobyric acid + 4 ADP C10H12N5O10P2 + 4 L-Glutamate + 4 H+ + 4 Phosphate  (cytosol)
   Genes: cbiP

14. Adenosylcobinamide-phosphate synthase, EC 6.3.1.10
   Adenosyl-cobyric acid + 1-Aminopropan-2-ol + ATP C10H12N5O13P3 => Adenosyl cobinamide + ADP C10H12N5O10P2 + H+ + Phosphate  (cytosol)
   Genes: cibB

Genes: cibB, cbiP, cbiL, cbiH, cbiF, cbiG, cbiD, cbiE, cbiT, cbiJ, cbiC, btuR, cbiK